AGORA2 Prevotella nigrescens ATCC 33563: Fructose and mannose metabolism
Organism: Prevotella nigrescens ATCC 33563
10 reactions and 12 genes.
Reactions are grouped by the subsystem they have in other AGORA2 strains.

- D-Fructose 1-phosphate <=> Dihydroxyacetone phosphate + D-Glyceraldehyde in the cytoplasm. D-Fructose 1-Phosphate D-Glyceraldehyde-3-Phosphate-Lyase (EC 4.1.2.13), encoded by g.28899.CDS.1851.
- ATP + D-Mannose => ADP + proton + D-Mannose 6-phosphate in the cytoplasm. Hexokinase (D-Mannose:ATP) (EC 2.7.1.1, 2.7.1.7), no gene assigned.
- D-Mannose 6-phosphate <=> D-Fructose 6-phosphate in the cytoplasm. Mannose-6-Phosphate Isomerase (EC 5.3.1.8), encoded by g.28899.CDS.316.
- D-Fructose 6-phosphate + UTP => D-Fructose 1,6-bisphosphate + proton + UDP in the cytoplasm. UTP:D-Fructose-6-Phosphate 1-Phosphotransferase, encoded by g.28899.CDS.2025 or g.28899.CDS.2031.
- D-Mannose 1-phosphate <=> D-Mannose 6-phosphate in the cytoplasm. Phosphomannomutase (EC 5.4.2.8), encoded by g.28899.CDS.440 or g.28899.CDS.37.
- GDP + proton + D-Mannose 1-phosphate => GDP-alpha-D-mannose(2-) + hydrogenphosphate in the cytoplasm. Mannose-1-Phosphate Guanylyltransferase (GDP) (EC 2.7.7.22), encoded by g.28899.CDS.542 or g.28899.CDS.1222 or g.28899.CDS.542 or g.28899.CDS.1222.
- GDP-alpha-D-mannose(2-) => GDP-4-dehydro-6-deoxy-alpha-D-mannose(2-) + Water in the cytoplasm. GDP-D-Mannose Dehydratase (EC 4.2.1.47), encoded by g.28899.CDS.916.
- GDP-4-dehydro-6-deoxy-alpha-D-mannose(2-) + proton + Nicotinamide adenine dinucleotide phosphate - reduced => GDP-L-fucose(2-) + Nicotinamide adenine dinucleotide phosphate in the cytoplasm. GDP-L-Fucose Synthase (EC 1.1.1.271), encoded by g.28899.CDS.19.
- D-glucose <=> D-Fructose in the cytoplasm. xylose isomerase (EC 5.3.1.5), encoded by g.28899.CDS.489.
- ATP + D-Fructose => ADP + D-Fructose 6-phosphate + proton in the cytoplasm. Hexokinase (D-Fructose:ATP) (EC 2.7.1.1, 2.7.1.4), encoded by g.28899.CDS.1626.